One subsystem of AGORA2 Staphylococcus epidermidis BVS058A4, a genome-scale metabolic model of Staphylococcus epidermidis BVS058A4, version 2.01: 3 reactions and 3 genes.

1. Sphingomyelin Phosphodiesterase, EC 3.1.4.12
   Water + sphingomyelin betaine => choline phosphate(1-) + N-acylsphingosine + proton  (cytosol)
   Genes: HMPREF9281_RS10260 or HMPREF9281_RS04665

2. S-Adenosyl-L-Methionine:Phosphodimethylethanolamine N-Methyltransferase, EC 2.1.1.103
   Phosphodimethylethanolamine + S-Adenosyl-L-methionine <=> S-Adenosyl-L-homocysteine + choline phosphate(1-)  (cytosol)
   Genes: WP_001832921.1
   KEGG R06869; MetaNetX MNXR105386

3. S-Adenosyl-L-Methionine:Methylethanolamine Phosphate N-Methyltransferase, EC 2.1.1.103
   N-methylethanolaminium phosphate(1-) + S-Adenosyl-L-methionine <=> Phosphodimethylethanolamine + S-Adenosyl-L-homocysteine + 2 proton  (cytosol)
   Genes: WP_001832921.1
   KEGG R06868; MetaNetX MNXR105385

Subsystem: Sphingolipid metabolism